Terpenoid backbone biosynthesis in Leuconostoc gelidum (strain JB7)
Subsystem of Path2Models BMID000000142171, a genome-scale metabolic model of Leuconostoc gelidum (strain JB7). It holds 13 reactions and 10 genes.
The model assigns no subsystems; reactions are grouped by the KEGG pathway of their KEGG reaction, so a group may be only a fragment of its pathway. Arrows are two-way because the pipeline did not curate directions.

1. acetyl-CoA:acetoacetyl-CoA C-acetyltransferase (thioester-hydrolysing, carboxymethyl-forming), EC 2.3.3.10, 4.1.3.5
   H(+) + CoA + (3S)-3-hydroxy-3-methylglutaryl-CoA(5-) <=> acetoacetyl-CoA(4-) + H2O + acetyl-CoA(4-)  (intracellular)
   Genes: C269_RS04430 [C269_04415]

2. Acetyl-CoA:acetyl-CoA C-acetyltransferase, EC 2.3.1.16, 2.3.1.9
   CoA + acetoacetyl-CoA(4-) <=> 2 acetyl-CoA(4-)  (intracellular)
   Genes: C269_RS01025 [C269_01025]

3. (R)-Mevalonate:NAD+ oxidoreductase (CoA-acetylating), EC 1.1.1.88
   2 H(+) + 2 NADH(2-) + (3S)-3-hydroxy-3-methylglutaryl-CoA(5-) <=> CoA + (R)-mevalonate + 2 NAD(+)  (intracellular)
   Genes: C269_RS07790 [C269_07845]

4. ATP:(R)-mevalonate 5-phosphotransferase, EC 2.7.1.36
   H(+) + (R)-5-phosphonatomevalonate(3-) + ADP <=> ATP + (R)-mevalonate  (intracellular)
   Genes: mvk [C269_05815]

5. (R)-Mevalonate:NADP+ oxidoreductase (CoA acylating), EC 1.1.1.34
   2 H(+) + (3S)-3-hydroxy-3-methylglutaryl-CoA(5-) + 2 NADPH <=> CoA + (R)-mevalonate + 2 NADP(+)  (intracellular)
   Genes: C269_RS07790 [C269_07845]

6. Isopentenyl-diphosphate delta3-delta2-isomerase, EC 5.3.3.2
   Dimethylallyl diphosphate <=> Isopentenyl diphosphate  (intracellular)
   Genes: fni [C269_05940]

7. ATP:(R)-5-diphosphomevalonate carboxy-lyase (adding ATP; isopentenyl-diphosphate-forming), EC 4.1.1.33
   H(+) + CO(2) + ADP + Isopentenyl diphosphate + phosphate <=> ATP + (R)-Mevalonate-5-diphosphate  (intracellular)
   Genes: mvaD [C269_05930]

8. ATP:(R)-5-phosphomevalonate phosphotransferase, EC 2.7.4.2
   (R)-Mevalonate-5-diphosphate + ADP <=> H(+) + ATP + (R)-5-phosphonatomevalonate(3-)  (intracellular)
   Genes: C269_RS05890 [C269_05935]

9. GPPSYN-RXN, EC 2.5.1.1, 2.5.1.10, 2.5.1.29
   Dimethylallyl diphosphate + Isopentenyl diphosphate <=> Geranyl diphosphate + diphosphate(3-)  (intracellular)
   Genes: C269_RS06555 [C269_06615]

10. Geranyl-diphosphate:isopentenyl-diphosphate geranyltrans-transferase, EC 2.5.1.1, 2.5.1.10, 2.5.1.29
   Geranyl diphosphate + Isopentenyl diphosphate <=> diphosphate(3-) + Farnesyl diphosphate  (intracellular)
   Genes: C269_RS06555 [C269_06615]

11. (2E,6E)-farnesyl-diphosphate:isopentenyl-diphosphate cistransferase (adding 8 isopentenyl units), EC 2.5.1.31
   Farnesyl diphosphate + 8 Isopentenyl diphosphate <=> 8 diphosphate(3-) + Undecaprenyl diphosphate  (intracellular)
   Genes: C269_RS05845 [C269_05895]

12. trans,trans-Farnesyl-diphosphate:isopentenyl-diphosphate farnesyltranstransferase, EC 2.5.1.29
   Farnesyl diphosphate + Isopentenyl diphosphate <=> diphosphate(3-) + Geranylgeranyl diphosphate  (intracellular)
   Genes: C269_RS06555 [C269_06615]

13. (2E,6E)-farnesyl-diphosphate:isopentenyl-diphosphate farnesyltranstransferase (adding 4 isopentenyl units), EC 2.5.1.30
   Farnesyl diphosphate + 4 Isopentenyl diphosphate <=> 4 diphosphate(3-) + all-trans-Heptaprenyl diphosphate  (intracellular)
   Genes: C269_RS08145 [C269_08150]